folate polyglutamylation in an organism or community that the file does not name
Subsystem of R_gnavus (DriesClose/Validation-PaRMMoSaHN), a genome-scale metabolic model of an organism or community that the file does not name. It holds 7 reactions and 3 genes.

1. 7,8-dihydropteroate:L-glutamate ligase (ADP-forming) (rxn01603_c0), EC 6.3.2.12
   ATP + L-Glutamate + Dihydropteroate → Phosphate + H+ + ADP + Dihydrofolate  (cytosol)
   Genes: BPNJPA_12205
   MetaNetX MNXR97403

2. Tetrahydrofolate:L-glutamate gamma-ligase (ADP-forming) (rxn00689_c0), EC 6.3.2.17
   ATP + L-Glutamate + Tetrahydrofolate → Phosphate + H+ + ADP + THF-L-glutamate  (cytosol)
   Genes: BPNJPA_12205

3. Formate:tetrahydrofolate ligase (ADP-forming) (rxn00690_c0), EC 6.3.4.3
   ATP + Formate + Tetrahydrofolate → Phosphate + ADP + 10-Formyltetrahydrofolate  (cytosol)
   Genes: BPNJPA_09030
   KEGG R00943; MetaNetX MNXR99672

4. 10-Formyltetrahydrofolate:L-glutamate ligase (ADP-forming) (rxn01210_c0), EC 6.3.2.12
   ATP + L-Glutamate + 10-Formyltetrahydrofolate → Phosphate + H+ + ADP + 10-Formyl-THF-L-glutamate  (cytosol)
   Genes: BPNJPA_12205
   MetaNetX MNXR107108

5. 10-Formyltetrahydrofolyl L-glutamate:L-glutamate gamma-ligase (ADP-forming) (rxn06882_c0), EC 6.3.2.17
   ATP + L-Glutamate + 10-Formyl-THF-L-glutamate → Phosphate + H+ + ADP + 10-Formyl-THF-polyglutamate  (cytosol)
   Genes: BPNJPA_12205

6. 5,10-Methylenetetrahydrofolate:glycine hydroxymethyltransferase (rxn00692_c0), EC 2.1.2.1
   H2O + Glycine + 5-10-Methylenetetrahydrofolate ⇌ L-Serine + Tetrahydrofolate  (cytosol)
   Genes: BPNJPA_09580
   KEGG R00945; MetaNetX MNXR100142

7. 5,10-methylenetetrahydromethanopterin:glycine hydroxymethyltransferase (rxn15964_c0), EC 2.1.2.1
   L-Serine + H4MPT → H2O + Glycine + 5,10-Methylenetetrahydromethanopterin  (cytosol)
   Genes: BPNJPA_09580